PHAs Metabolism in an organism or community that the file does not name
Subsystem of SRR9221928.asm1 (Gibbons-Lab/2021_microbiome_course_data), a genome-scale metabolic model of an organism or community that the file does not name. It holds 72 reactions and 2 genes.
The model file names no subsystems; reactions are grouped by the subsystem or pathway that their identifiers have in BiGG, VMH, KEGG or MetaCyc, so a group may be only a fragment of its pathway.

1. 3 Hydroxyacyl ACPCoA Transacylase
   (R)-3-Hydroxyoctanoyl-[acyl-carrier protein] + CoA <=> Acyl carrier protein + (R)-Hydroxyoctanoyl-CoA  (cytosol)
   MetaNetX MNXR94875

2. R hydroxy acyl CoA thioesterase  C80
   (R)-Hydroxyoctanoyl-CoA + H2O => 3 hydroxyoctanoic acid + CoA + H+  (cytosol)

3. R 3 Hydroxyacid Acyl CoA Synthetase  C80
   3 hydroxyoctanoic acid + ATP + CoA => (R)-Hydroxyoctanoyl-CoA + AMP + Diphosphate  (cytosol)
   Genes: k141_122_21

4. 3R  3 Hydroxyacyl CoANADP oxidoreductase, EC 1.1.1.36
   3-Oxooctanoyl-CoA + H+ + NADPH <=> (R)-Hydroxyoctanoyl-CoA + NADP+  (cytosol)
   Genes: k141_303_258
   MetaNetX MNXR104024

5. R 3 Hydroxyacid Acyl CoA Synthetase  C101
   3 Hydroxy 4Z decenic acid + ATP + CoA => 3 Hydroxy 4Z decenoyl CoA + AMP + Diphosphate  (cytosol)
   Genes: k141_122_21

6. 3 hydroxyacyl Coa dehydratase   R  3 hydroxy  4Z  decenyl CoA
   3 Hydroxy 4Z decenoyl CoA <=> 2 trans 4 cis decadienoyl CoA + H2O  (cytosol)

7. 3R  3 Hydroxyacyl CoANADP oxidoreductase
   3 oxo 4Z decenoyl CoA + H+ + NADPH <=> 3 Hydroxy 4Z decenoyl CoA + NADP+  (cytosol)
   Genes: k141_303_258

8. R 3 Hydroxyacid Acyl CoA Synthetase  C40
   ATP + (R)-3-Hydroxybutanoate + CoA => (R)-3-Hydroxybutyryl-CoA + AMP + Diphosphate  (cytosol)
   Genes: k141_122_21

9. 3R  3 Hydroxyacyl CoANADP oxidoreductase, EC 1.1.1.36
   3-Oxodecanoyl-CoA + H+ + NADPH <=> (R)-Hydroxydecanoyl-CoA + NADP+  (cytosol)
   Genes: k141_303_258
   MetaNetX MNXR104020

10. R hydroxy acyl CoA thioesterase  C100
   (R)-Hydroxydecanoyl-CoA + H2O => 3 hydroxydecanoic acid + CoA + H+  (cytosol)

11. R 3 Hydroxyacid Acyl CoA Synthetase  C100
   3 hydroxydecanoic acid + ATP + CoA => (R)-Hydroxydecanoyl-CoA + AMP + Diphosphate  (cytosol)
   Genes: k141_122_21

12. R  Hydroxyacyl CoANADP oxidoreductase
   3-Oxododecanoyl-CoA + H+ + NADPH <=> (R)-3-Hydroxydodecanoyl-CoA + NADP+  (cytosol)
   Genes: k141_303_258
   Rhea 45848, 45849; MetaNetX MNXR104021

13. R hydroxy acyl CoA thioesterase  C120
   (R)-3-Hydroxydodecanoyl-CoA + H2O => 3 Hydroxydodecanoic acid + CoA + H+  (cytosol)

14. R 3 Hydroxyacid Acyl CoA Synthetase  C120
   3 Hydroxydodecanoic acid + ATP + CoA => (R)-3-Hydroxydodecanoyl-CoA + AMP + Diphosphate  (cytosol)
   Genes: k141_122_21

15. R  Hydroxyacyl CoANADP oxidoreductase
   3 oxo 5Z dodedecenyl CoA + H+ + NADPH <=> (R)-Hydroxydodecanoyl-5-en-CoA + NADP+  (cytosol)
   Genes: k141_303_258

16. R hydroxy acyl CoA thioesterase  C121
   (R)-Hydroxydodecanoyl-5-en-CoA + H2O => 3 Hydroxydodecanoic 5 en acid + CoA + H+  (cytosol)

17. R 3 Hydroxyacid Acyl CoA Synthetase  C121
   3 Hydroxydodecanoic 5 en acid + ATP + CoA => (R)-Hydroxydodecanoyl-5-en-CoA + AMP + Diphosphate  (cytosol)
   Genes: k141_122_21

18. R  Hydroxyacyl CoANADP oxidoreductase
   3 oxo 6Z dodedecenyl CoA + H+ + NADPH <=> 3 hydroxy 6Z dodedecenyl CoA + NADP+  (cytosol)
   Genes: k141_303_258

19. R hydroxy acyl CoA thioesterase  C121d6
   3 hydroxy 6Z dodedecenyl CoA + H2O => 3 Hydroxydodecanoic 6 en acid + CoA + H+  (cytosol)

20. R 3 Hydroxyacid Acyl CoA Synthetase  C121d6
   3 Hydroxydodecanoic 6 en acid + ATP + CoA => 3 hydroxy 6Z dodedecenyl CoA + AMP + Diphosphate  (cytosol)
   Genes: k141_122_21

21. 3R  3 Hydroxyacyl CoANADP oxidoreductase, EC 1.1.1.36
   3-Oxotetradecanoyl-CoA + H+ + NADPH <=> (R)-3-hydroxytetradecanoyl-coa + NADP+  (cytosol)
   Genes: k141_303_258
   MetaNetX MNXR104022

22. R hydroxy acyl CoA thioesterase  C140
   (R)-3-hydroxytetradecanoyl-coa + H2O => 3 Hydroxytetradecanoic acid + CoA + H+  (cytosol)

23. R 3 Hydroxyacid Acyl CoA Synthetase  C140
   3 Hydroxytetradecanoic acid + ATP + CoA => (R)-3-hydroxytetradecanoyl-coa + AMP + Diphosphate  (cytosol)
   Genes: k141_122_21

24. R  Hydroxyacyl CoANADP oxidoreductase
   3 oxo 5Z tetradecenyl CoA + H+ + NADPH <=> 3 hydroxy 5Z tetradecenyl CoA + NADP+  (cytosol)
   Genes: k141_303_258

25. R hydroxy acyl CoA thioesterase  C141
   3 hydroxy 5Z tetradecenyl CoA + H2O => 3 hydroxy 5Z tetradecenic acid + CoA + H+  (cytosol)

26. R 3 Hydroxyacid Acyl CoA Synthetase  C141
   3 hydroxy 5Z tetradecenic acid + ATP + CoA => 3 hydroxy 5Z tetradecenyl CoA + AMP + Diphosphate  (cytosol)
   Genes: k141_122_21

27. R  Hydroxyacyl CoANADP oxidoreductase
   3 oxo 7Z tetradecenyl CoA + H+ + NADPH <=> (R)-3-hydroxy-cis-myristol-7-eoyl-CoA + NADP+  (cytosol)
   Genes: k141_303_258

28. R hydroxy acyl CoA thioesterase  C141
   (R)-3-hydroxy-cis-myristol-7-eoyl-CoA + H2O => 3 hydroxy cis myristol 7 en + CoA + H+  (cytosol)

29. R 3 Hydroxyacid Acyl CoA Synthetase  C141
   3 hydroxy cis myristol 7 en + ATP + CoA => (R)-3-hydroxy-cis-myristol-7-eoyl-CoA + AMP + Diphosphate  (cytosol)
   Genes: k141_122_21

30. R  Hydroxyacyl CoANADP oxidoreductase
   3 oxo 5Z 8Z tetradec dienyl CoA + H+ + NADPH <=> 3 hydroxy 5Z 8Z tetradecedienyl CoA + NADP+  (cytosol)
   Genes: k141_303_258

31. R hydroxy acyl CoA thioesterase  C142
   3 hydroxy 5Z 8Z tetradecedienyl CoA + H2O => 3 hydroxy 5Z 8Z tetradecedienic acid + CoA + H+  (cytosol)

32. R 3 Hydroxyacid Acyl CoA Synthetase  C142
   3 hydroxy 5Z 8Z tetradecedienic acid + ATP + CoA => 3 hydroxy 5Z 8Z tetradecedienyl CoA + AMP + Diphosphate  (cytosol)
   Genes: k141_122_21

33. 3R  3 Hydroxyacyl CoANADP oxidoreductase, EC 1.1.1.36
   3-Oxohexanoyl-CoA + H+ + NADPH <=> (R)-Hydroxyhexanoyl-CoA + NADP+  (cytosol)
   Genes: k141_303_258
   MetaNetX MNXR104023

34. R hydroxy acyl CoA thioesterase  C60
   (R)-Hydroxyhexanoyl-CoA + H2O => 3 hydroxyhexanoic acid + CoA + H+  (cytosol)

35. R 3 Hydroxyacid Acyl CoA Synthetase  C60
   3 hydroxyhexanoic acid + ATP + CoA => (R)-Hydroxyhexanoyl-CoA + AMP + Diphosphate  (cytosol)
   Genes: k141_122_21

36. 3R  3 Hydroxyacyl CoANADP oxidoreductase
   3 oxoheptanoyl CoA + H+ + NADPH <=> 3 Hydroxyheptanoyl CoA + NADP+  (cytosol)
   Genes: k141_303_258

37. R hydroxy acyl CoA thioesterase  C70
   3 Hydroxyheptanoyl CoA + H2O => 3 hydroxyheptanoic acid + CoA + H+  (cytosol)

38. R 3 Hydroxyacid Acyl CoA Synthetase  C70
   3 hydroxyheptanoic acid + ATP + CoA => 3 Hydroxyheptanoyl CoA + AMP + Diphosphate  (cytosol)
   Genes: k141_122_21

39. 3R  3 Hydroxyacyl CoANADP oxidoreductase
   3 Oxononanoyl CoA + H+ + NADPH <=> 3 Hydroxynonanoyl CoA + NADP+  (cytosol)
   Genes: k141_303_258

40. R hydroxy acyl CoA thioesterase  C90
   3 Hydroxynonanoyl CoA + H2O => 3 hydroxynonanoic acid + CoA + H+  (cytosol)

41. R 3 Hydroxyacid Acyl CoA Synthetase  C90
   3 hydroxynonanoic acid + ATP + CoA => 3 Hydroxynonanoyl CoA + AMP + Diphosphate  (cytosol)
   Genes: k141_122_21

42. R  Hydroxyacyl CoANADP oxidoreductase
   3 Oxophenyldecanoyl CoA + H+ + NADPH <=> 3 Hydroxyphenyldecanoyl CoA + NADP+  (cytosol)
   Genes: k141_303_258

43. R hydroxy phenyl acyl CoA thioesterase  Phenyl C100
   3 Hydroxyphenyldecanoyl CoA + H2O => 3 Hydroxy 10 phenyldecanoic acid + CoA + H+  (cytosol)

44. R 3 Hydroxyacid Acyl CoA Synthetase  Phenyl C100
   3 Hydroxy 10 phenyldecanoic acid + ATP + CoA => 3 Hydroxyphenyldecanoyl CoA + AMP + Diphosphate  (cytosol)
   Genes: k141_122_21

45. R  Hydroxyacyl CoANADP oxidoreductase
   3 Oxophenylbutanoyl CoA + H+ + NADPH <=> 3 Hydroxyphenylbutanoyl CoA + NADP+  (cytosol)
   Genes: k141_303_258

46. R hydroxy phenyl acyl CoA thioesterase  Phenyl C40
   3 Hydroxyphenylbutanoyl CoA + H2O => 3 Hydroxyphenylbutanoic acid + CoA + H+  (cytosol)

47. R 3 Hydroxyacid Acyl CoA Synthetase  Phenyl C40
   3 Hydroxyphenylbutanoic acid + ATP + CoA => 3 Hydroxyphenylbutanoyl CoA + AMP + Diphosphate  (cytosol)
   Genes: k141_122_21

48. R  Hydroxyacyl CoANADP oxidoreductase
   3 Oxophenylpentanoyl CoA + H+ + NADPH <=> 3 Hydroxyphenylpentanoyl CoA + NADP+  (cytosol)
   Genes: k141_303_258

49. R hydroxy phenyl acyl CoA thioesterase  Phenyl C50
   3 Hydroxyphenylpentanoyl CoA + H2O => 3 Hydroxy 5 phenylpentanoic acic + CoA + H+  (cytosol)

50. R 3 Hydroxyacid Acyl CoA Synthetase  Phenyl C50
   3 Hydroxy 5 phenylpentanoic acic + ATP + CoA => 3 Hydroxyphenylpentanoyl CoA + AMP + Diphosphate  (cytosol)
   Genes: k141_122_21

51. R  Hydroxyacyl CoANADP oxidoreductase
   3 Oxophenylhexanoyl CoA + H+ + NADPH <=> 3 Hydroxyphenylhexanoyl CoA + NADP+  (cytosol)
   Genes: k141_303_258

52. R hydroxy phenyl acyl CoA thioesterase  Phenyl C60
   3 Hydroxyphenylhexanoyl CoA + H2O => 3 Hydroxy 6 phenylhexanoic acid + CoA + H+  (cytosol)

53. R 3 Hydroxyacid Acyl CoA Synthetase  Phenyl C60
   3 Hydroxy 6 phenylhexanoic acid + ATP + CoA => 3 Hydroxyphenylhexanoyl CoA + AMP + Diphosphate  (cytosol)
   Genes: k141_122_21

54. R  Hydroxyacyl CoANADP oxidoreductase
   3 Oxophenylheptanoyl CoA + H+ + NADPH <=> 3 Hydroxyphenylheptanoyl CoA + NADP+  (cytosol)
   Genes: k141_303_258

55. R hydroxy phenyl acyl CoA thioesterase  Phenyl C70
   3 Hydroxyphenylheptanoyl CoA + H2O => 3 Hydroxy 7 phenylheptanoic acid + CoA + H+  (cytosol)

56. R 3 Hydroxyacid Acyl CoA Synthetase  Phenyl C70
   3 Hydroxy 7 phenylheptanoic acid + ATP + CoA => 3 Hydroxyphenylheptanoyl CoA + AMP + Diphosphate  (cytosol)
   Genes: k141_122_21

57. R  Hydroxyacyl CoANADP oxidoreductase
   3 Oxophenyloctanoyl CoA + H+ + NADPH <=> 3 Hydroxyphenyloctanoyl CoA + NADP+  (cytosol)
   Genes: k141_303_258

58. R hydroxy phenyl acyl CoA thioesterase  Phenyl C80
   3 Hydroxyphenyloctanoyl CoA + H2O => 3 Hydroxy 8 phenyloctanoic acid + CoA + H+  (cytosol)

59. R 3 Hydroxyacid Acyl CoA Synthetase  Phenyl C80
   3 Hydroxy 8 phenyloctanoic acid + ATP + CoA => 3 Hydroxyphenyloctanoyl CoA + AMP + Diphosphate  (cytosol)
   Genes: k141_122_21

60. R  Hydroxyacyl CoANADP oxidoreductase
   3 Oxophenylnonanoyl CoA + H+ + NADPH <=> 3 Hydroxyphenylnonanoyl CoA + NADP+  (cytosol)
   Genes: k141_303_258

61. R hydroxy phenyl acyl CoA thioesterase  Phenyl C90
   3 Hydroxyphenylnonanoyl CoA + H2O => 3 Hydroxy 9 phenylnonanoic acid + CoA + H+  (cytosol)

62. R 3 Hydroxyacid Acyl CoA Synthetase  Phenyl C90
   3 Hydroxy 9 phenylnonanoic acid + ATP + CoA => 3 Hydroxyphenylnonanoyl CoA + AMP + Diphosphate  (cytosol)
   Genes: k141_122_21

63. R  Hydroxyacyl CoANADP oxidoreductase
   3 Oxo 6 acetylthiohexanoyl CoA + H+ + NADPH <=> 3 Hydroxy 6 acetylthiohexanoyl CoA + NADP+  (cytosol)
   Genes: k141_303_258

64. R hydroxy acetylthio acyl CoA thioesterase  Acetylthio C60
   3 Hydroxy 6 acetylthiohexanoyl CoA + H2O => 3 Hydroxy 6acetylthiohexanoic acid + CoA + H+  (cytosol)

65. R 3 Hydroxyacid Acyl CoA Synthetase  Acetylthio C60
   3 Hydroxy 6acetylthiohexanoic acid + ATP + CoA => 3 Hydroxy 6 acetylthiohexanoyl CoA + AMP + Diphosphate  (cytosol)
   Genes: k141_122_21

66. R 3 Hydroxyacid Acyl CoA Synthetase  C160
   3 Hydroxyhexadecanoic acid + ATP + CoA => 3 Hydroxyhexadecanoyl CoA + AMP + Diphosphate  (cytosol)
   Genes: k141_122_21

67. R hydroxy acyl CoA thioesterase  C160
   3 Hydroxyhexadecanoyl CoA + H2O => 3 Hydroxyhexadecanoic acid + CoA + H+  (cytosol)

68. R 3 Hydroxyacid Acyl CoA Synthetase  C50
   3 Hydroxypentanoic acid + ATP + CoA => 3 Hydroxpypentoyl CoA + AMP + Diphosphate  (cytosol)
   Genes: k141_122_21

69. 3 hydroxyacyl Coa dehydratase   3R  3 hydroxypentanoyl CoA
   3 Hydroxpypentoyl CoA <=> H2O + Pent-2-enoyl-CoA  (cytosol)

70. R hydroxy acyl CoA thioesterase  C50
   3 Hydroxpypentoyl CoA + H2O => 3 Hydroxypentanoic acid + CoA + H+  (cytosol)

71. R 3 Hydroxyacid Acyl CoA Synthetase  Acetylthio C40
   3 Hydroxy 4 acetylthiobutanoic acid + ATP + CoA => 3 Hydroxy 4 acetylthiobutanyl CoA + AMP + Diphosphate  (cytosol)
   Genes: k141_122_21

72. R hydroxy acetylthio acyl CoA thioesterase  Acetylthio C40
   3 Hydroxy 4 acetylthiobutanyl CoA + H2O => 3 Hydroxy 4 acetylthiobutanoic acid + CoA + H+  (cytosol)